AGORA2 Bifidobacterium breve MCC 1604, a genome-scale metabolic model of Bifidobacterium breve MCC 1604: subsystems with one or two reactions

- D-arabino-6-Phospho-hex-3-ulose ⇌ D-Fructose 6-phosphate in the cytosol. 6-phospho-3-hexuloisomerase (EC 5.3.1.27), encoded by BBM1604_RS07435.
Subsystem: Methane metabolism

- L-arabinitol + NADP+ ⇌ L-arabinose + H+ + NADPH in the cytosol. L-arabinitol:NADP oxidoreductase (EC 1.1.1.21), encoded by BBM1604_RS08465 or BBM1604_RS03055 or BBM1604_RS00925.
- aldehydo-D-xylose ⇌ D-xylulose in the cytosol. xylose isomerase (EC 5.3.1.5), no gene assigned.
Subsystem: Pentose and glucuronate interconversions

- (S)-2-Acetolactate + H+ → (R)-Acetoin + CO2 in the cytosol. acetolactate decarboxylase (EC 4.1.1.5), encoded by BBM1604_RS00250.
Subsystem: Butanoate metabolism

- acyl carrier protein + Acetyl-CoA ⇌ Acetyl-ACP + CoA in the cytosol. Acetyl Coenzyme A Acp Transacylase (EC 2.3.1.38), no gene assigned.
- acyl carrier protein + Malonyl-CoA ⇌ CoA + Malonyl-[acyl-carrier protein] in the cytosol. Malonyl Coenzyme A-Acp Transacylase (EC 2.3.1.85), no gene assigned.
Subsystem: Fatty acid oxidation

- Holocarboxylase (biotin covalent bound to Lys residue of apoC) + ATP + Bicarbonate → ADP + Carboxybiotin-carboxyl-carrier protein + H+ + phosphate in the cytosol. biotin-carboxyl-carrier-protein:carbon-dioxide ligase (ADP-forming), encoded by unknown gene and BBM1604_RS07775 and BBM1604_RS07775 and unknown gene.
Subsystem: Biotin metabolism

- dTTP + D-Glucose 1-phosphate + H+ → dTDP-glucose(2-) + Diphosphate in the cytosol. Glucose-1-Phosphate Thymidylyltransferase (EC 2.7.7.24), encoded by BBM1604_RS07365.
- dTDP-glucose(2-) → dTDP-4-dehydro-6-deoxy-alpha-D-glucose(2-) + H2O in the cytosol. DTDPglucose 4, 6-Dehydratase (EC 4.2.1.46), encoded by BBM1604_RS07355.
Subsystem: Nucleotide sugar metabolism

- phosphate + Sucrose ⇌ D-Fructose + D-Glucose 1-phosphate in the cytosol. Glucosyltransferase IV, reversible (EC 2.4.1.-), encoded by BBM1604_RS04410 or BBM1604_RS03300.
- dTDP-4-dehydro-6-deoxy-L-mannose(2-) + H+ + NADPH ⇌ dTDP-L-rhamnose + NADP+ in the cytosol. dTDP-4-dehydrorhamnose reductase, reversible (EC 1.1.1.133), encoded by BBM1604_RS07360.
Subsystem: Lipopolysaccharide biosynthesis

- L-Glutamyl-tRNA(Glu) + H+ + NADPH → L-Glutamate 1-semialdehyde + NADP+ + tRNA (Glu) in the cytosol. glutamyl-tRNA reductase (EC 1.2.1.70), no gene assigned.
- ATP + L-glutamate + tRNA (Glu) → AMP + L-Glutamyl-tRNA(Glu) + Diphosphate in the cytosol. Glutamyl-tRNA synthetase (EC 6.1.1.17), encoded by BBM1604_RS03715.
Subsystem: tRNA Charging

- GTP + H2O → 7,8-dihydroneopterin 3-triphosphate(4-) + Formate + H+ in the cytosol. GTP Cyclohydrolase I (EC 3.5.4.16), encoded by BBM1604_RS00865.
Subsystem: Tetrahydrobiopterin metabolism

- CO2 + H2O ⇌ H+ + Bicarbonate in the cytosol. Carboxylic Acid Dissociation (EC 4.2.1.1), encoded by BBM1604_RS07020.
Subsystem: Miscellaneous

- H2O + Diphosphate → H+ + 2 phosphate in the cytosol. Inorganic Diphosphatase (EC 3.6.1.1), encoded by BBM1604_RS04185.
Subsystem: Oxidative phosphorylation

- ATP + Lipoate ⇌ lipoyl-AMP(1-) + Diphosphate in the cytosol. RE1944 (EC 2.3.1.65), encoded by BBM1604_RS05320.
Subsystem: Lipoate metabolism

- Hydrogen peroxide + Reduced thioredoxin → 2 H2O + Oxidized thioredoxin in the cytosol. hydrogen peroxide reductase (thioredoxin) (EC 1.11.1.7), encoded by BBM1604_RS05280.
Subsystem: ROS detoxification

- H2O + Peptide-L-methionine + Oxidized thioredoxin ⇌ Peptide-L-methionine (R)-S-oxide + Reduced thioredoxin in the cytosol. Peptide-methionine thioredoxin-disulfide S-oxidoreductase, encoded by BBM1604_RS03190.
Subsystem: Others

- H+ + NADPH + Oxidized thioredoxin ⇌ NADP+ + Reduced thioredoxin in the cytosol. Thioredoxin reductase (EC 1.8.1.9), encoded by BBM1604_RS06775.
Subsystem: Sulfur metabolism